# Cardiolipin Biosynthesis CL(a-13:0/a-15:0/i-12:0/a-15:0)[rac] (SMP0360132)

Organism: Homo sapiens
Category: Metabolite Pathway / Metabolic

## Summary
Cardiolipin (CL) is an important component of the inner mitochondrial membrane where it constitutes about 20% of the total lipid composition. It is essential for the optimal function of numerous enzymes that are involved in mitochondrial energy metabolism (Wikipedia). Cardiolipin biosynthesis occurs mainly in the mitochondria, but there also exists an alternative synthesis route for CDP-diacylglycerol that takes place in the endoplasmic reticulum. This second route may supplement this pathway. All membrane-localized enzymes are coloured dark green in the image. First, dihydroxyacetone phosphate (or glycerone phosphate) from glycolysis is used by the cytosolic enzyme glycerol-3-phosphate dehydrogenase [NAD(+)] to synthesize sn-glycerol 3-phosphate. Second, the mitochondrial outer membrane enzyme glycerol-3-phosphate acyltransferase esterifies an acyl-group to the sn-1 position of sn-glycerol 3-phosphate to form 1-acyl-sn-glycerol 3-phosphate (lysophosphatidic acid or LPA). Third, the enzyme 1-acyl-sn-glycerol-3-phosphate acyltransferase converts LPA into phosphatidic acid (PA or 1,2-diacyl-sn-glycerol 3-phosphate) by esterifying an acyl-group to the sn-2 position of the glycerol backbone. PA is then transferred to the inner mitochondrial membrane to continue cardiolipin synthesis. Fourth, magnesium-dependent phosphatidate cytidylyltransferase catalyzes the conversion of PA into CDP-diacylglycerol. Fifth, CDP-diacylglycerol--glycerol-3-phosphate 3-phosphatidyltransferase synthesizes phosphatidylglycerophosphate (PGP). Sixth, phosphatidylglycerophosphatase and protein-tyrosine phosphatase dephosphorylates PGP to form phosphatidylglycerol (PG). Last, cardiolipin synthase catalyzes the synthesis of cardiolipin by transferring a phosphatidyl group from a second CDP-diacylglycerol to PG. It requires a divalent metal cation cofactor.

## Reactions among these elements
1. Dihydroxyacetone phosphate + NADH => Glycerol 3-phosphate + NAD; enzyme: Glycerol-3-phosphate dehydrogenase [NAD(+)], cytoplasmic (GPD1)
2. Anteisotridecanoyl-CoA + Glycerol 3-phosphate => Coenzyme A + LysoPA(a-13:0/0:0); enzyme: Glycerol-3-phosphate acyltransferase (GPAM)
3. LysoPA(a-13:0/0:0) + Anteisopentadecanoyl-CoA => PA(a-13:0/a-15:0) + Coenzyme A; enzyme: 1-Acyl-sn-glycerol-3-phosphate acyltransferase epsilon (AGPAT5)
4. Cytidine triphosphate + PA(a-13:0/a-15:0) => Pyrophosphate + CDP-DG(a-13:0/a-15:0); enzyme: Phosphatidate cytidylyltransferase 2 (CDS2)
5. CDP-DG(a-13:0/a-15:0) + Glycerol 3-phosphate => PGP(a-13:0/a-15:0) + Cytidine monophosphate; enzyme: CDP-diacylglycerol--glycerol-3-phosphate 3-phosphatidyltransferase, mitochondrial (PGS1)

## Proteins
Glycerol-3-phosphate dehydrogenase [NAD(+)], cytoplasmic (GPD1, P21695); 1-Acyl-sn-glycerol-3-phosphate acyltransferase epsilon (AGPAT5, Q9NUQ2); Phosphatidate cytidylyltransferase 2 (CDS2, O95674); CDP-diacylglycerol--glycerol-3-phosphate 3-phosphatidyltransferase, mitochondrial (PGS1, Q32NB8); Phosphatidylglycerophosphatase and protein-tyrosine phosphatase 1 (PTPMT1, Q8WUK0); Cardiolipin synthase (CRLS1, Q9UJA2); Glycerol-3-phosphate acyltransferase

## Genes in the diagram
GPAM

## Metabolites
Anteisopentadecanoyl-CoA; Anteisotridecanoyl-CoA; CDP-DG(a-13:0/a-15:0); CDP-DG(i-12:0/a-15:0); Coenzyme A; Cytidine monophosphate; Cytidine triphosphate; Dihydroxyacetone phosphate; Glycerol 3-phosphate; Hydrogen Ion; LysoPA(a-13:0/0:0); NAD; NADH; PA(a-13:0/a-15:0); PG(16:0/16:0); PGP(a-13:0/a-15:0); Phosphate; Pyrophosphate; Water

## References
PMID 16678169, PMID 21173190, PMID 22409430, PMID 16460752, PMID 24549054, PMID 7772607, PMID 14702039, PMID 17974005